Drug metabolism in Streptococcus agalactiae GB00588
Subsystem of AGORA2 Streptococcus agalactiae GB00588, a genome-scale metabolic model of Streptococcus agalactiae GB00588, version 2.01. It holds 171 reactions and 2 genes.

reaction | equation | compartment | EC | gene rule | PMID
1-hydroxy S-ibuprofen beta-glucuronidase | 1-hydroxy S-ibuprofen-glucuronide + H2O → 1-hydroxy S-ibuprofen + D-glucuronate + H+ | cytosol | - | 1154922.3.1774_56.peg | -
1-OH-midazolam-glucuronide beta-glucuronidase | 1-OH-midazolam-glucuronide + H2O → 1-OH-midazolam + D-glucuronate | cytosol | - | 1154922.3.1774_56.peg | -
2-hydroxy-atorvastatin-acyl-glucuronide beta-glucuronidase | 2-hydroxy-atorvastatin-acyl-glucuronide + H2O → 2-hydroxy-atorvastatin-acid / ortho-hydroxy-atorvastatin acid + D-glucuronate + H+ | cytosol | - | 1154922.3.1774_56.peg | -
2-hydroxy-atorvastatin-lactone-glucuronide beta-glucuronidase | 2-hydroxy-atorvastatin-lactone-glucuronide + H2O → 2-hydroxy-atorvastatin-lactone / ortho-hydroxy-atorvastatin lactone + D-glucuronate | cytosol | - | 1154922.3.1774_56.peg | -
2-hydroxy-S-ibuprofen beta-glucuronidase | 2-hydroxy S-ibuprofen-glucuronide + H2O → 2-hydroxy-S-ibuprofen + D-glucuronate + H+ | cytosol | - | 1154922.3.1774_56.peg | -
2-Hydroxy Carbamazepine Glucuronide beta-glucuronidase | 2-Hydroxy Carbamazepine Glucuronide + H2O → 2-Hydroxycarbamazepine + D-glucuronate | cytosol | - | 1154922.3.1774_56.peg | -
2-Hydroxymetronidazole Glucuronide beta-glucuronidase | 2-Hydroxymetronidazole Glucuronide + H2O → 2-Hydroxymetronidazole + D-glucuronate | cytosol | - | 1154922.3.1774_56.peg | -
3-hydroxy S-ibuprofen beta-glucuronidase | 3-hydroxy S-ibuprofen-glucuronide + H2O → 3-hydroxy S-ibuprofen + D-glucuronate + H+ | cytosol | - | 1154922.3.1774_56.peg | -
3-Hydroxy Carbamazepine Glucuronide beta-glucuronidase | 3-Hydroxy Carbamazepine Glucuronide + H2O → 3-Hydroxycarbamazepine + D-glucuronate | cytosol | - | 1154922.3.1774_56.peg | -
3-Hydroxydesloratadine Glucuronide beta-glucuronidase | 3-Hydroxydesloratadine Glucuronide + H2O → 3-Hydroxydesloratadine + D-glucuronate | cytosol | - | 1154922.3.1774_56.peg | -
3-Hydroxy N-Desethylamiodarone Glucuronide (3-Hydroxy_MDEA_Glc) (M15) beta-glucuronidase | 3-Hydroxy N-Desethylamiodarone Glucuronide (3-Hydroxy_MDEA_Glc) (M15) + H2O → 3-Hydroxy N-Desethylamiodarone (3-Hydroxy_MDEA) (M8) + D-glucuronate | cytosol | - | 1154922.3.1774_56.peg | -
3-Hydroxymorphinan O-Glucuronide beta-glucuronidase | 3-Hydroxymorphinan O-Glucuronide + H2O → 3-Hydroxymorphinan + D-glucuronate | cytosol | - | 1154922.3.1774_56.peg | -
4-Dehydroxytempol 1-O-Glucuronide beta-glucuronidase | 4-Dehydroxytempol 1-O-Glucuronide + H2O → 4-Dehydroxytempol + D-glucuronate + H+ | cytosol | - | 1154922.3.1774_56.peg | -
4-OH-midazolam-glucuronide beta-glucuronidase | 4-OH-midazolam-glucuronide + H2O → 4-OH-midazolam + D-glucuronate | cytosol | - | 1154922.3.1774_56.peg | -
4-Hydroxydiclofenac Glucuronide beta-glucuronidase | 4-Hydroxydiclofenac Glucuronide + H2O → 4-Hydroxydiclofenac + D-glucuronate + H+ | cytosol | - | 1154922.3.1774_56.peg | -
4-Hydroxybenzyl Ketoprofen Glucuronide beta-glucuronidase | 4-Hydroxybenzyl Ketoprofen Glucuronide + H2O → 4-Hydroxybenzyl Ketoprofen + D-glucuronate + H+ | cytosol | - | 1154922.3.1774_56.peg | -
4-Hydroxy Levamisole Glucuronide beta-glucuronidase | 4-Hydroxy Levamisole Glucuronide + H2O → 4-Hydroxy Levamisole (M1) + D-glucuronate | cytosol | - | 1154922.3.1774_56.peg | -
4-Hydroxymethamphetamine Glucuronide beta-glucuronidase | 4-Hydroxymethamphetamine Glucuronide + H2O → 4-Hydroxymethamphetamine + D-glucuronate + H+ | cytosol | - | 1154922.3.1774_56.peg | -
4-Hydroxypropranolol Glucuronide beta-glucuronidase | 4-Hydroxypropranolol Glucuronide + H2O → 4-Hydroxypropanolol + D-glucuronate | cytosol | - | 1154922.3.1774_56.peg | -
4-Hydroxy Triazolam Glucuronide beta-glucuronidase | 4-Hydroxy Triazolam Glucuronide + H2O → 4-Hydroxytriazolam + D-glucuronate | cytosol | - | 1154922.3.1774_56.peg | -
4-Hydroxyvoriconazole Glucuronide beta-glucuronidase | 4-Hydroxyvoriconazole Glucuronide + H2O → 4-Hydroxyvoriconazole + D-glucuronate + H+ | cytosol | - | 1154922.3.1774_56.peg | -
5-hydroxy-fluvastatin-glucuronide beta-glucuronidase | 5-hydroxy-fluvastatin-glucuronide + H2O → 5-hydroxy-fluvastatin + D-glucuronate | cytosol | - | 1154922.3.1774_56.peg | -
5-Hydroxy-Sulfapyridine-O-Glucuronide beta-glucuronidase | 5-Hydroxy-Sulfapyridine-O-Glucuronide + H2O → 5-Hydroxy-Sulfapyridine + D-glucuronate + H+ | cytosol | - | 1154922.3.1774_56.peg | -
6-beta-OH-gliclazide-glucuronide beta-glucuronidase | 6-beta-OH-gliclazide-glucuronide + H2O → 6-beta-OH-gliclazide + D-glucuronate | cytosol | - | 1154922.3.1774_56.peg | -
6-hydroxy-fluvastatin-glucuronide beta-glucuronidase | 6-hydroxy-fluvastatin-glucuronide + H2O → 6-hydroxy-fluvastatin + D-glucuronate | cytosol | - | 1154922.3.1774_56.peg | -
7-beta-OH-gliclazide beta-glucuronidase | 7-beta-OH-gliclazide-glucuronide + H2O → 7-beta-OH-gliclazide + D-glucuronate | cytosol | - | 1154922.3.1774_56.peg | -
7-hydroxy-Efavirenz Glucuronide beta-glucuronidase | 7-hydroxy-Efavirenz Glucuronide + H2O → 7-hydroxy-Efavirenz + D-glucuronate + H+ | cytosol | - | 1154922.3.1774_56.peg | -
8 14-Dihydroxyefavirenz Glucuronide beta-glucuronidase | 8,14-Dihydroxyefavirenz Glucuronide + H2O → 8,14-Dihydroxyefavirenz + D-glucuronate + H+ | cytosol | - | 1154922.3.1774_56.peg | -
8-hydroxy-Efavirenz Glucuronide beta-glucuronidase | 8-hydroxy-Efavirenz Glucuronide + H2O → 8-hydroxy-Efavirenz + D-glucuronate + H+ | cytosol | - | 1154922.3.1774_56.peg | -
Acetaminophen glucuronide beta-glucuronidase | Acetaminophen glucuronide + H2O → acetaminophen/ paracetamol + D-glucuronate | cytosol | - | 1154922.3.1774_56.peg | -
Acetaminophen Glucuronide beta-glucuronidase | Acetaminophen Glucuronide + H2O → acetaminophen/ paracetamol + D-glucuronate | cytosol | - | 1154922.3.1774_56.peg | -
Acetyl 4-Aminobenzoylglycine Glucuronide beta-glucuronidase | Acetyl 4-Aminobenzoylglycine Glucuronide + H2O → Acetyl 4-Aminobenzoylglycine + D-glucuronate | cytosol | - | 1154922.3.1774_56.peg | -
4-Hydroxyalprazolam Glucuronide beta-glucuronidase | 4-Hydroxyalprazolam Glucuronide + H2O → 4-Hydroxyalprazolam + D-glucuronate | cytosol | - | 1154922.3.1774_56.peg | -
Alpha-Hydroxyalprazolam Glucuronide beta-glucuronidase | Alpha-Hydroxyalprazolam Glucuronide + H2O → Alpha-Hydroxyalprazolam + D-glucuronate | cytosol | - | 1154922.3.1774_56.peg | -
Desmethylalfentanil Glucuronide (AM14 Glucuronide) beta-glucuronidase | Desmethylalfentanil Glucuronide (AM14 Glucuronide) + H2O → Desmethylalfentanil (AM14) + D-glucuronate + H+ | cytosol | - | 1154922.3.1774_56.peg | -
AM1c-glucuronide (cyclosporine) beta-glucuronidase | AM1c-glucuronide (cyclosporine) + H2O → AM1c (cyclosporine) + D-glucuronate | cytosol | - | 1154922.3.1774_56.peg | -
N-(4-Hydroxyphenyl)Propanamide Glucuronide (AM5 Glucuronide) beta-glucuronidase | N-(4-Hydroxyphenyl)Propanamide Glucuronide (AM5 Glucuronide) + H2O → N-(4-Hydroxyphenyl)Propanamide (AM5) + D-glucuronate + H+ | cytosol | - | 1154922.3.1774_56.peg | -
Desmethylnoralfentanil Glucuronide (AM6 Glucuronide) beta-glucuronidase | Desmethylnoralfentanil Glucuronide (AM6 Glucuronide) + H2O → Desmethylnoralfentanil (AM6) + D-glucuronate + H+ | cytosol | - | 1154922.3.1774_56.peg | -
Carboxylamiodarone Glucuronide (M19) beta-glucuronidase | Carboxylamiodarone Glucuronide (M19) + H2O → Carboxylamiodarone (M12) + D-glucuronate + H+ | cytosol | - | 1154922.3.1774_56.peg | -
Amiodarone Glucuronide (M16) beta-glucuronidase | Amiodarone Glucuronide (M16) + H2O → Amiodarone + D-glucuronate + H+ | cytosol | - | 1154922.3.1774_56.peg | -
Amantadine M6 Glucuronide beta-glucuronidase | Amantadine M6 Glucuronide + H2O → Oxidation Product Of M3 M6 + D-glucuronate | cytosol | - | 1154922.3.1774_56.peg | -
4-Aminobenzoylglycine Glucuronide beta-glucuronidase | 4-Aminobenzoylglycine Glucuronide + H2O → 4-Aminobenzoylglycine + D-glucuronate | cytosol | - | 1154922.3.1774_56.peg | -
atorvastatin-acyl-glucuronide / G2 beta-glucuronidase | atorvastatin-acyl-glucuronide / G2 → atorvastatin-lactone + D-glucuronate | cytosol | - | 1154922.3.1774_56.peg | -
atorvastatin-ether-glucuronide -G1 beta-glucuronidase | atorvastatin-ether-glucuronide -G1 + 2 H2O → atorvastatin-acid + 2 D-glucuronate | cytosol | - | 1154922.3.1774_56.peg | -
atorvastatin-lactone-ether-glucuronide / G3 beta-glucuronidase | atorvastatin-lactone-ether-glucuronide / G3 + H2O → atorvastatin-lactone + D-glucuronate | cytosol | - | 1154922.3.1774_56.peg | -
Bis-(P-Hydroxy-Phenyl)-Pyridyl-2-Methane Glucuronide beta-glucuronidase | Bis-(P-Hydroxy-Phenyl)-Pyridyl-2-Methane Glucuronide + H2O → (Bis-(P-Hydroxyphenyl)-Pyridyl-2-Methane + D-glucuronate + H+ | cytosol | - | 1154922.3.1774_56.peg | -
BILR M10 beta-glucuronidase | BILR M10 + H2O → BILR 355 + D-glucuronate + H+ | cytosol | - | 1154922.3.1774_56.peg | -
BILR M12 beta-glucuronidase | BILR M12 + H2O → BILR M7 + D-glucuronate + H+ | cytosol | - | 1154922.3.1774_56.peg | -
BILR M15 beta-glucuronidase | BILR M15 + H2O → BILR M14 + D-glucuronate + H+ | cytosol | - | 1154922.3.1774_56.peg | -
BILR M16 beta-glucuronidase | BILR M16 + H2O → BILR 355 + D-glucuronate + H+ | cytosol | - | 1154922.3.1774_56.peg | -
Bosentan Glucuronide beta-glucuronidase | Bosentan Glucuronide + H2O → Bosentan + D-glucuronate + H+ | cytosol | - | 1154922.3.1774_56.peg | -
Benzoic Acid Glucuronide beta-glucuronidase | Benzoic Acid Glucuronide + H2O → benzoate + D-glucuronate + H+ | cytosol | - | 1154922.3.1774_56.peg | -
S-carboxy ibuprofen beta-glucuronidase | S-carboxy ibuprofen glucuronide + H2O → S-carboxy ibuprofen + D-glucuronate + H+ | cytosol | - | 1154922.3.1774_56.peg | -
Carbamazepine Glucuronide beta-glucuronidase | Carbamazepine Glucuronide + H2O → Carbamazepine + D-glucuronate | cytosol | - | 1154922.3.1774_56.peg | -
CD6168 Glucuronide beta-glucuronidase | CD6168 Glucuronide + H2O → CD6168 + D-glucuronate + 2 H+ | cytosol | - | 1154922.3.1774_56.peg | -
Chloramphenicol 3-Glucuronide beta-glucuronidase | Chloramphenicol 3-Glucuronide + H2O → Chloramphenicol + D-glucuronate | cytosol | - | 1154922.3.1774_56.peg | -
Carboxycelecoxib Glucuronide beta-glucuronidase | Carboxycelecoxib Glucuronide + H2O → Carboxycelecoxib + D-glucuronate + H+ | cytosol | - | 1154922.3.1774_56.peg | -
Celecoxib Glucuronide beta-glucuronidase | Celecoxib Glucuronide + H2O → Celecoxib + D-glucuronate | cytosol | - | 1154922.3.1774_56.peg | -
Clopidogrel Acyl-Beta-D-Glucuronide beta-glucuronidase | Clopidogrel Acyl-Beta-D-Glucuronide + H2O → Clopidogrel Carboxylic Acid + D-glucuronate | cytosol | - | 1154922.3.1774_56.peg | -
cerivastatin-M1-glucuronide beta-glucuronidase | cerivastatin-M1-glucuronide + H2O → cerivastatin-M1 + D-glucuronate | cytosol | - | 1154922.3.1774_56.peg | -
cerivastatin-M23-glucuronide beta-glucuronidase | cerivastatin-M23-glucuronide + H2O → cerivastatin-M23 + D-glucuronate | cytosol | - | 1154922.3.1774_56.peg | -
Deaminated Amiodarone Glucuronide (M14) beta-glucuronidase | Deaminated Amiodarone Glucuronide (M14) + H2O → Deaminated Amiodarone (M5) + D-glucuronate | cytosol | - | 1154922.3.1774_56.peg | -
Diclofenac Acyl Glucuronide beta-glucuronidase | Diclofenac Acyl Glucuronide + H2O → Diclofenac + D-glucuronate + H+ | cytosol | - | 1154922.3.1774_56.peg | -
Di-N-Desethylamiodarone Glucuronide Conjugate (DDEA_Glc) beta-glucuronidase | Di-N-Desethylamiodarone Glucuronide Conjugate (DDEA_Glc) + H2O → Di-N-Desethylamiodarone (DDEA) + D-glucuronate | cytosol | - | 1154922.3.1774_56.peg | -
Desmethylastemozole Glucuronide beta-glucuronidase | Desmethylastemozole Glucuronide + H2O → Desmethylastemizole + D-glucuronate | cytosol | - | 1154922.3.1774_56.peg | -
Cytidine Deaminase (Gemcitabine) | Gemcitabine + H2O + H+ → 2,2-Difluorodeoxyuridine + Ammonium | cytosol | - | 1154922.3.2001.peg | -
Digoxin 16-Glucuronide beta-glucuronidase | Digoxin 16-Glucuronide + H2O → Digoxin + D-glucuronate + H+ | cytosol | - | 1154922.3.1774_56.peg | -
Deleobuvir Glucuronide beta-glucuronidase | Deleobuvir Glucuronide + H2O → Deleobuvir + D-glucuronate + 2 H+ | cytosol | - | 1154922.3.1774_56.peg | -
Donepezil Metabolite M11 beta-glucuronidase | Donepezil Metabolite M11 + H2O → 6-O-Desmethyldonepezil + D-glucuronate | cytosol | - | 1154922.3.1774_56.peg | -
Donepezil Metabolite M12 beta-glucuronidase | Donepezil Metabolite M12 + H2O → 5-O-Desmethyl Donepezil + D-glucuronate | cytosol | - | 1154922.3.1774_56.peg | -
Donepezil Metabolite M13 beta-glucuronidase | Donepezil Metabolite M13 + H2O → Donepezil Metabolite M9 + D-glucuronate | cytosol | - | 1154922.3.1774_56.peg | -
Donepezil Metabolite M14 beta-glucuronidase | Donepezil Metabolite M14 + H2O → Donepezil Metabolite M9 + D-glucuronate | cytosol | - | 1154922.3.1774_56.peg | -
Etravarine Dihydroxylated Glucuronide beta-glucuronidase | Etravarine Dihydroxylated Glucuronide + H2O → Etravarine Dihydroxylated (M4, M5, M6) + D-glucuronate + H+ | cytosol | - | 1154922.3.1774_56.peg | -
Dihydroxyvoriconazole Glucuronide beta-glucuronidase | Dihydroxyvoriconazole Glucuronide + H2O → Dihydroxyvoriconazole + D-glucuronate + H+ | cytosol | - | 1154922.3.1774_56.peg | -
Dextrorphan O-Glucuronide beta-glucuronidase | Dextrorphan O-Glucuronide + H2O → Dextrorphan + D-glucuronate + H+ | cytosol | - | 1154922.3.1774_56.peg | -
Efavirenz Glucuronide beta-glucuronidase | Efavirenz Glucuronide + H2O → Efavirenz + D-glucuronate + H+ | cytosol | - | 1154922.3.1774_56.peg | -
Eltrombopag Glucuronide (M2) beta-glucuronidase | Eltrombopag Glucuronide (M2) + H2O → Eltrombopag + D-glucuronate + H+ | cytosol | - | 1154922.3.1774_56.peg | -
Eltrombopag M4 (Glucuronide Conjugate) beta-glucuronidase | Eltrombopag M4 (Glucuronide Conjugate) + H2O → D-glucuronate + H+ + Sb_Y (Intermediate Of M4) | cytosol | - | 1154922.3.1774_56.peg | -
Estradiol-17-glucuronide beta-glucuronidase | 17beta-estradiol 3-glucosiduronic acid + H2O → Estradiol c + D-glucuronate + H+ | cytosol | - | 1154922.3.1774_56.peg | -
Estriol-16-glucuronide beta-glucuronidase | 16-Glucuronide-estriol + H2O → Estriol c + D-glucuronate + H+ | cytosol | - | 1154922.3.1774_56.peg | -
Estrone-3-glucuronide beta-glucuronidase | estrone 3-glucosiduronic acid + H2O → Estrone cytosol + D-glucuronate + H+ | cytosol | - | 1154922.3.1774_56.peg | -
Ezetimibe Glucuronide beta-glucuronidase | Ezetimibe Glucuronide + H2O → Ezetimibe + D-glucuronate | cytosol | - | 1154922.3.1774_56.peg | -
fluvstatin-glucuronide beta-glucuronidase | fluvstatin-glucuronide + H2O → fluvastatin + D-glucuronate | cytosol | - | 1154922.3.1774_56.peg | -
des-isopropyl-dihydro-fluvastatin-tetranor-glucuronide beta-glucuronidase | des-isopropyl-dihydro-fluvastatin-tetranor-glucuronide + H2O → des-isopropyl-dihydro-fluvastatin-tetranor + D-glucuronate | cytosol | - | 1154922.3.1774_56.peg | -
Galantamine Glucuronide beta-glucuronidase | Galantamine Glucuronide + H2O → D-glucuronate + Galantamine | cytosol | - | 1154922.3.1774_56.peg | -
Gemfibrozil 1-O-Beta-Glucuronide beta-glucuronidase | Gemfibrozil 1-O-Beta-Glucuronide + H2O → D-glucuronate + Gemfibrozil + H+ | cytosol | - | 1154922.3.1774_56.peg | -
M3 Glucuronide beta-glucuronidase | M3 Glucuronide + H2O → D-glucuronate + Gemfibrozil M3 (Benzoic Acid Metabolite) + H+ | cytosol | - | 1154922.3.1774_56.peg | -
M2 Glucuronide beta-glucuronidase | M2 Glucuronide + H2O → D-glucuronate + Gemfibrozil M2 (Benzyl Alcohol Metabolite) + H+ | cytosol | - | 1154922.3.1774_56.peg | -
M1 Glucuronide beta-glucuronidase | M1 Glucuronide + H2O → D-glucuronate + Gemfibrozil M1 (4-Ring Hydroxylated Metabolite) + H+ | cytosol | - | 1154922.3.1774_56.peg | -
glucuronide-thiomethyl-acetaminophen conjugate beta-glucuronidase | glucuronide-thiomethyl-acetaminophen conjugate + H2O → D-glucuronate + thiomethyl-conjugate-acetaminophen | cytosol | - | 1154922.3.1774_56.peg | -
Hesperetin 3 7-Diglucuronide beta-glucuronidase | H2O + Hesperetin 3,7-Diglucuronide → D-glucuronate + Hesperetin 7-O-Glucuronide (Aglycone Of Hesperidin) | cytosol | - | 1154922.3.1774_56.peg | -
Hesperetin 7-O-Glucuronide (Aglycone Of Hesperidin) beta-glucuronidase | H2O + Hesperetin 7-O-Glucuronide (Aglycone Of Hesperidin) → D-glucuronate + Hesperetin | cytosol | - | 1154922.3.1774_56.peg | -
Hesperetin 3 7-Diglucuronide beta-glucuronidase | H2O + Hesperetin 3,7-Diglucuronide → D-glucuronate + Hesperetin 3-O-Glucuronide (Aglycone Of Hesperidin) | cytosol | - | 1154922.3.1774_56.peg | -
Hesperetin 3-O-Glucuronide (Aglycone Of Hesperidin) beta-glucuronidase | H2O + Hesperetin 3-O-Glucuronide (Aglycone Of Hesperidin) → D-glucuronate + Hesperetin | cytosol | - | 1154922.3.1774_56.peg | -
Hesperetin 3-O-Glucuronide 7-Sulfate beta-glucuronidase | H2O + Hesperetin 3-O-Glucuronide 7-Sulfate → D-glucuronate + H+ + Hesperetin 7-O-Sulfate | cytosol | - | 1154922.3.1774_56.peg | -
Hesperetin 7-O-Glucuronide 3-Sulfate beta-glucuronidase | H2O + Hesperetin 7-O-Glucuronide 3-Sulfate → D-glucuronate + H+ + Hesperetin 3-O-Sulfate | cytosol | - | 1154922.3.1774_56.peg | -
ibuprofen acyl glucuronide beta-glucuronidase | H2O + ibuprofen acyl glucuronide → D-glucuronate + H+ + ibuprofen-S | cytosol | - | 1154922.3.1774_56.peg | -
Indomethacin Glucuronide beta-glucuronidase | H2O + Indomethacin Glucuronide → D-glucuronate + H+ + Indomethacin | cytosol | - | 1154922.3.1774_56.peg | -
Indanyl Glucuronide M1 beta-glucuronidase | H2O + Indanyl Glucuronide M1 → D-glucuronate + H+ + Indinavir | cytosol | - | 1154922.3.1774_56.peg | -
Isosorbide 5-Mononitrate 2-Beta-D-Glucuronide beta-glucuronidase | H2O + Isosorbide 5-Mononitrate 2-Beta-D-Glucuronide → D-glucuronate + Isosorbide 5-Mononitrate | cytosol | - | 1154922.3.1774_56.peg | -
Ketoprofen Glucuronide beta-glucuronidase | H2O + Ketoprofen Glucuronide → D-glucuronate + H+ + Ketoprofen (2-(3-Benzoylphenyl)Propionic Acid) | cytosol | - | 1154922.3.1774_56.peg | -
Losartan-N1-glucuronide beta-glucuronidase | H2O + Losartan-N1-glucuronide → D-glucuronate + H+ + Losartan | cytosol | - | 1154922.3.1774_56.peg | -
Losartan-M4 (glucuronide derivative) beta-glucuronidase | H2O + Losartan-M4 (glucuronide derivative) → D-glucuronate + H+ + Losartan-E3174/ losartan-M6 | cytosol | - | 1154922.3.1774_56.peg | -
Losartan-N2-glucuronide / Losartan-M7 beta-glucuronidase | H2O + Losartan-N2-glucuronide / Losartan-M7 → D-glucuronate + H+ + Losartan | cytosol | - | 1154922.3.1774_56.peg | -
Midazolam-glucuronide beta-glucuronidase | H2O + Midazolam-Glucuronide → D-glucuronate + H+ + Midazolam | cytosol | - | 1154922.3.1774_56.peg | -
Midazolam Glucuronide beta-glucuronidase | H2O + Midazolam Glucuronide → D-glucuronate + Midazolam | cytosol | - | 1154922.3.1774_56.peg | -
Misonidazole Glucuronide beta-glucuronidase | H2O + Misonidazole Glucuronide → D-glucuronate + Misonidazole | cytosol | - | 1154922.3.1774_56.peg | -
Morphine 3-Glucuronide beta-glucuronidase | H2O + Morphine 3-Glucuronide → D-glucuronate + H+ + Morphine | cytosol | - | 1154922.3.1774_56.peg | -
Morphine 6-Glucuronide beta-glucuronidase | H2O + Morphine 6-Glucuronide → D-glucuronate + H+ + Morphine | cytosol | - | 1154922.3.1774_56.peg | -
Metronidazole Beta-D-Glucuronide beta-glucuronidase | H2O + Metronidazole Beta-D-Glucuronide → D-glucuronate + Metronidazole | cytosol | - | 1154922.3.1774_56.peg | -
Nisoldipine (M5) Glucuronide beta-glucuronidase | H2O + Nisoldipine (M5) Glucuronide → D-glucuronate + H+ + Nisoldipine (M5) | cytosol | - | 1154922.3.1774_56.peg | -
Norverapamil Glucuronide beta-glucuronidase | H2O + H+ + Norverapamil Glucuronide → D-glucuronate + Norverapamil | cytosol | - | 1154922.3.1774_56.peg | -
N-Hydroxylated Phenacetin Glucuronide beta-glucuronidase | N-Hydroxylated Phenacetin Glucuronide + H2O → N-Hydroxylated Phenacetin + D-glucuronate | cytosol | - | 1154922.3.1774_56.peg | -
O-Desmethylepigalantamine Glucuronide beta-glucuronidase | H2O + O-Desmethylepigalantamine Glucuronide → D-glucuronate + O-Desmethylepigalantamine | cytosol | - | 1154922.3.1774_56.peg | -
O-Desmethylgalantamine Glucuronide beta-glucuronidase | H2O + O-Desmethylgalantamine Glucuronide → D-glucuronate + O-Desmethylgalantamine | cytosol | - | 1154922.3.1774_56.peg | -
Etravarine Monohydroxylated Glucuronide (M7) beta-glucuronidase | H2O + Etravarine Monohydroxylated Glucuronide (M7) → D-glucuronate + H+ + Etravarine Monohydroxylated (M1, M2, M3) | cytosol | - | 1154922.3.1774_56.peg | -
Phenobarbital O-Glucuronide beta-glucuronidase | H2O + Phenobarbital O-Glucuronide → D-glucuronate + P-Hydroxyphenobarbital | cytosol | - | 1154922.3.1774_56.peg | -
3-(3-Hydroxyphenyl)Propionate Glucuronide beta-glucuronidase | H2O + 3-(3-Hydroxyphenyl)Propionate Glucuronide → D-glucuronate + p-hydroxyphenylpropionic acid | cytosol | - | 1154922.3.1774_56.peg | -
Phenacetin Glucuronide beta-glucuronidase | H2O + Phenacetin Glucuronide → N-Hydroxylated Phenacetin + D-glucuronate | cytosol | - | 1154922.3.1774_56.peg | -
Probenecid Acyl Beta-D-Glucuronide beta-glucuronidase | H2O + Probenecid Acyl Beta-D-Glucuronide → D-glucuronate + H+ + Probenecid | cytosol | - | 1154922.3.1774_56.peg | -
Prontosil Glucuronide beta-glucuronidase | H2O + Prontosil Glucuronide → D-glucuronate + Prontosil | cytosol | - | 1154922.3.1774_56.peg | -
Propranolol Glucuronide beta-glucuronidase | H2O + Propranolol Glucuronide → D-glucuronate + Propranolol | cytosol | - | 1154922.3.1774_56.peg | -
Paroxetine Mii Glucuronide beta-glucuronidase | H2O + Paroxetine Mii Glucuronide → D-glucuronate + H+ + Paroxetine Mii | cytosol | - | 1154922.3.1774_56.peg | -
Paroxetine Mi Glucuronide beta-glucuronidase | H2O + Paroxetine Mi Glucuronide → D-glucuronate + H+ + Paroxetine Mi | cytosol | - | 1154922.3.1774_56.peg | -
pitavastatin-glucuronide beta-glucuronidase | 2 H2O + pitavastatin-glucuronide → 2 D-glucuronate + 2 H+ + pitavastatin | cytosol | - | 1154922.3.1774_56.peg | -
pravastatin glucuronide beta-glucuronidase | H2O + pravastatin glucuronide → D-glucuronate + pravastatin | cytosol | - | 1154922.3.1774_56.peg | -
Lactam N-Glucuronide Of R406 beta-glucuronidase | H2O + Lactam N-Glucuronide Of R406 → D-glucuronate + H+ + R406 | cytosol | - | 1154922.3.1774_56.peg | -
Glucuronide R529 beta-glucuronidase | H2O + Glucuronide R529 → D-glucuronate + H+ + R529 | cytosol | - | 1154922.3.1774_56.peg | -
Regorafenib-glucuronide beta-glucuronidase | H2O + regorafenib-N-ß-glucuronide → D-glucuronate + H+ + Regorafenib | cytosol | - | 1154922.3.1774_56.peg | -
Repaglinide Acyl-Beta-D-Glucuronide beta-glucuronidase | H2O + Repaglinide Acyl-Beta-D-Glucuronide → D-glucuronate + H+ + Repaglinide | cytosol | - | 1154922.3.1774_56.peg | -
SKF 104557 Carbamyl Glucuronide beta-glucuronidase | H2O + SKF 104557 Carbamyl Glucuronide → CO2 + D-glucuronate + H+ + SKF 104557 (N-Despropyl Ropinirole) | cytosol | - | 1154922.3.1774_56.peg | -
SKF 96990 Glucuronide beta-glucuronidase | H2O + SKF 96990 Glucuronide → D-glucuronate + SKF 96990 | cytosol | - | 1154922.3.1774_56.peg | -
SKF 89124 Glucuronide beta-glucuronidase | H2O + SKF 89124 Glucuronide → D-glucuronate + Hydroxy Ropinirole | cytosol | - | 1154922.3.1774_56.peg | -
rosuvastatin-glucuronide beta-glucuronidase | 2 H2O + rosuvastatin-glucuronide → 2 D-glucuronate + 2 H+ + rosuvastatin | cytosol | - | 1154922.3.1774_56.peg | -
R-6-Hydroxywarfarin Glucuronate beta-glucuronidase | R-6-Hydroxywarfarin Glucuronate + H2O → R-6-Hydroxywarfarin + D-glucuronate + 2 H+ | cytosol | - | 1154922.3.1774_56.peg | -
R-7-Hydroxy Warfarin Glucuronate beta-glucuronidase | R-7-Hydroxy Warfarin Glucuronate + H2O → R-7-Hydroxywarfarin + D-glucuronate + 2 H+ | cytosol | - | 1154922.3.1774_56.peg | -
R-8-Hydroxywarfarin Glucuronate beta-glucuronidase | R-8-Hydroxywarfarin Glucuronate + H2O → R-8-Hydroxywarfarin + D-glucuronate + 2 H+ | cytosol | - | 1154922.3.1774_56.peg | -
SCH 488128 beta-glucuronidase | H2O + SCH 488128 → Ezetimibe + D-glucuronate | cytosol | - | 1154922.3.1774_56.peg | -
SCH 57871 Glucuronide beta-glucuronidase | H2O + SCH 57871 Glucuronide → D-glucuronate + SCH 57871 | cytosol | - | 1154922.3.1774_56.peg | -
Nw 1689 Acyl Glucuronide beta-glucuronidase | H2O + Nw 1689 Acyl Glucuronide → D-glucuronate + H+ + Nw 1689 (N-Dealkylated Safinamide) | cytosol | - | 1154922.3.1774_56.peg | -
Sulfathiazole Glucuronide beta-glucuronidase | H2O + Sulfathiazole Glucuronide → D-glucuronate + Sulfathiazole | cytosol | - | 1154922.3.1774_56.peg | -
simvastatin-acyl-glucuronide beta-glucuronidase | H2O + simvastatin-acyl-glucuronide → D-glucuronate + H+ + simvastatin dihydroxy acid form | cytosol | - | 1154922.3.1774_56.peg | -
2-Sulfamoylacetylphenol Glucuronide beta-glucuronidase | H2O + 2-Sulfamoylacetylphenol Glucuronide → D-glucuronate + H+ + 2-Sulfamoylacetylphenol | cytosol | - | 1154922.3.1774_56.peg | -
SN38 glucuronide beta-glucuronidase | H2O + SN38 glucuronide → D-glucuronate + H+ + SN-38 | cytosol | - | 1154922.3.1774_56.peg | -
Sulfinpyrazone Glucuronide beta-glucuronidase | H2O + Sulfinpyrazone Glucuronide → D-glucuronate + Sulfinpyrazone | cytosol | - | 1154922.3.1774_56.peg | -
Sulfinpyrazone Sulfone Glucuronide beta-glucuronidase | H2O + Sulfinpyrazone Sulfone Glucuronide → D-glucuronate + Sulfinpyrazone Sulfone | cytosol | - | 1154922.3.1774_56.peg | -
Sitagliptin M3 (Ether Glucuronide Conjugate Of A Hydroxylated Derivative) beta-glucuronidase | H2O + Sitagliptin M3 (Ether Glucuronide Conjugate Of A Hydroxylated Derivative) → D-glucuronate + Sitagliptin | cytosol | - | 1154922.3.1774_56.peg | -
Sitagliptin M4 (N-Carbomyl Glucuronide Conjugate) beta-glucuronidase | H2O + H+ + Sitagliptin M4 (N-Carbomyl Glucuronide Conjugate) → CO2 + D-glucuronate + Sitagliptin | cytosol | - | 1154922.3.1774_56.peg | -
S-4-Hydroxywarfarin Glucuronate beta-glucuronidase | S-4-Hydroxywarfarin Glucuronate + H2O → S-4-Hydroxywarfarin + D-glucuronate + 2 H+ | cytosol | - | 1154922.3.1774_56.peg | -
S-6-Hydroxywarfarin Glucuronate beta-glucuronidase | S-6-Hydroxywarfarin Glucuronate + H2O → S-6-Hydroxywarfarin + D-glucuronate + 2 H+ | cytosol | - | 1154922.3.1774_56.peg | -
N-(2-Methyl-3-Chlorophenyl)-Anthranilic Acid beta-glucuronidase | H2O + N-(2-Methyl-3-Chlorophenyl)-Anthranilic Acid → D-glucuronate + H+ + Tolfenamic Acid | cytosol | - | 1154922.3.1774_56.peg | -
Troglitazone Glucuronide beta-glucuronidase | H2O + Troglitazone Glucuronide → D-glucuronate + Troglitazone | cytosol | - | 1154922.3.1774_56.peg | -
N-(2-Hydroxymethyl-3-Chlorophenyl)-Anthranilic Acid beta-glucuronidase | H2O + N-(2-Hydroxymethyl-3-Chlorophenyl)-Anthranilic Acid → D-glucuronate + H+ + Tolfenamic Acid 2 | cytosol | - | 1154922.3.1774_56.peg | -
N-(2-Hydroxymethyl-3-Chloro-4-Hydroxyphenyl)-Anthranilic Acid beta-glucuronidase | H2O + N-(2-Hydroxymethyl-3-Chloro-4-Hydroxyphenyl)-Anthranilic Acid → D-glucuronate + H+ + Tolfenamic Acid 2A | cytosol | - | 1154922.3.1774_56.peg | -
N-(2-Formyl-3-Chlorophenyl) Anthranilic Acid beta-glucuronidase | H2O + N-(2-Formyl-3-Chlorophenyl) Anthranilic Acid → D-glucuronate + H+ + Tolfenamic Acid 3 | cytosol | - | 1154922.3.1774_56.peg | -
Tolfenamic Acid M4A beta-glucuronidase | H2O + Tolfenamic Acid M4A → D-glucuronate + H+ + Tolfenamic Acid 1A | cytosol | - | 1154922.3.1774_56.peg | -
N-(2-Methyl-3- Chloro-4-Hydroxyphenyl)-Anthranilic Acid beta-glucuronidase | H2O + N-(2-Methyl-3- Chloro-4-Hydroxyphenyl)-Anthranilic Acid → D-glucuronate + H+ + Tolfenamic Acid 1A | cytosol | - | 1154922.3.1774_56.peg | -
Tolfenamic Acid M5A beta-glucuronidase | H2O + Tolfenamic Acid M5A → D-glucuronate + Tolfenamic Acid 1B | cytosol | - | 1154922.3.1774_56.peg | -
Tolfenamic Acid M5B beta-glucuronidase | H2O + Tolfenamic Acid M5B → D-glucuronate + N-(2-Methyl-3-Chloro-5-Hydroxyphenyl)-Anthranilic Acid | cytosol | - | 1154922.3.1774_56.peg | -
N-(2-Methyl-3-Chloro-5-Hydroxyphenyl)-Anthranilic Acid beta-glucuronidase | H2O + N-(2-Methyl-3-Chloro-5-Hydroxyphenyl)-Anthranilic Acid → D-glucuronate + H+ + Tolfenamic Acid 1B | cytosol | - | 1154922.3.1774_56.peg | -
N-(2-Carboxy-3-Chlorophenyl)-Anthranilic Acid beta-glucuronidase | H2O + N-(2-Carboxy-3-Chlorophenyl)-Anthranilic Acid → D-glucuronate + H+ + Tolfenamic Acid 4 | cytosol | - | 1154922.3.1774_56.peg | -
N-(2-Methyl-3-Chloro-4-Metoxyphenyl)-Anthranilic Acid beta-glucuronidase | H2O + N-(2-Methyl-3-Chloro-4-Metoxyphenyl)-Anthranilic Acid → D-glucuronate + H+ + Tolfenamic Acid 1X | cytosol | - | 1154922.3.1774_56.peg | -
Telmisartan Glucuronide beta-glucuronidase | H2O + Telmisartan Glucuronide → D-glucuronate + H+ + Telmisartan | cytosol | - | 1154922.3.1774_56.peg | -
Tolcapone N-Acetyl Amino Glucuronide beta-glucuronidase | H2O + Tolcapone N-Acetyl Amino Glucuronide → D-glucuronate + Tolcapone N-Acetyl Amino Metabolite | cytosol | - | 1154922.3.1774_56.peg | -
Tolcapone Amine Glucuronide beta-glucuronidase | H2O + Tolcapone Amine Glucuronide → D-glucuronate + Tolcapone Amine Derivative | cytosol | - | 1154922.3.1774_56.peg | -
Tolcapone 3-Beta-D-Glucuronide beta-glucuronidase | H2O + Tolcapone 3-Beta-D-Glucuronide → D-glucuronate + Tolcapone | cytosol | - | 1154922.3.1774_56.peg | -
Tempol 1-O-Glucuronide And 4-O-Glucoside beta-glucuronidase | H2O + Tempol 1-O-Glucuronide And 4-O-Glucoside → D-glucuronate + H+ + Tempol 4-O-Glucoside | cytosol | - | 1154922.3.1774_56.peg | -
Tempol 4-O-Glucuronide beta-glucuronidase | H2O + Tempol 4-O-Glucuronide → D-glucuronate + H+ + Tempol Hydroxylamine | cytosol | - | 1154922.3.1774_56.peg | -
thiomethyl-sulphoxide-acetaminophen-glucuronide beta-glucuronidase | H2O + thiomethyl-sulphoxide-acetaminophen-glucuronide → D-glucuronate + thiomethyl-sulphoxide-conjugate-acetaminophen | cytosol | - | 1154922.3.1774_56.peg | -
Eltrombopag M3 (Glucuronide Conjugate) beta-glucuronidase | 2 S-Adenosyl-L-homocysteine + Eltrombopag M3 (Glucuronide Conjugate) + 4 H+ + 2 NADH → 2 S-Adenosyl-L-methionine + D-glucuronate + 2 NAD+ + Sb-611855 (Intermediate Of M3) | cytosol | - | 1154922.3.1774_56.peg | -
glucuronide-conjugate of 3-methoxy-acetaminophen beta-glucuronidase | S-Adenosyl-L-methionine + glucuronide-conjugate of 3-methoxy-acetaminophen + H2O → 3-methoxy-acetaminophen + S-Adenosyl-L-homocysteine + D-glucuronate + H+ | cytosol | - | 1154922.3.1774_56.peg | -